Pyrimidine metabolism in an organism or community that the file does not name
Subsystem of PST_pao1_temp_biomass_v3 (gregmedlock/psy_recon), a genome-scale metabolic model of an organism or community that the file does not name. It holds 22 reactions and 16 genes.
The model file names no subsystems; reactions are grouped by the subsystem or pathway that their identifiers have in BiGG, VMH, KEGG or MetaCyc, so a group may be only a fragment of its pathway.

1. ATP:UDP phosphotransferase (rxn00117_c0), EC 2.7.4.6
   ATP + UDP <=> ADP + UTP  (cytosol)
   Genes: PSPTO_1430

2. UTP:L-glutamine amido-ligase (ADP-forming) (rxn00412_c0), EC 6.3.4.2
   H2O + ATP + L-Glutamine + UTP => ADP + Phosphate + L-Glutamate + CTP + 2 H+  (cytosol)
   Genes: PSPTO_1552

3. ATP:CDP phosphotransferase (rxn00409_c0), EC 2.7.4.6
   ATP + CDP <=> ADP + CTP  (cytosol)
   Genes: PSPTO_1430

4. Cytidine-5'-monophosphate phosphohydrolase (rxn00363_c0), EC 3.1.3.5, 3.1.3.91
   H2O + CMP => Phosphate + Cytidine  (cytosol)
   Genes: PSPTO_1562

5. ATP:CMP phosphotransferase (rxn00364_c0), EC 2.7.4.14, 2.7.4.25
   ATP + CMP + H+ <=> ADP + CDP  (cytosol)
   Genes: PSPTO_1749

6. 2'-Deoxycytidine diphosphate:oxidized-thioredoxin 2'-oxidoreductase (rxn06076_c0), EC 1.17.4.1
   CDP + trdrd => H2O + dCDP + trdox  (cytosol)
   Genes: PSPTO_1671 and PSPTO_1661

7. ATP:dCMP phosphotransferase (rxn01219_c0), EC 2.7.4.14, 2.7.4.25
   ATP + H+ + dCMP <=> ADP + dCDP  (cytosol)
   Genes: PSPTO_1749

8. hydrogen-carbonate:L-glutamine amido-ligase (ADP-forming, carbamate-phosphorylating) (rxn00414_c0), EC 6.3.5.5
   H2O + 2 ATP + L-Glutamine + H2CO3 => 2 ADP + Phosphate + L-Glutamate + 2 H+ + Carbamoylphosphate  (cytosol)
   Genes: PSPTO_4501

9. Carbamoyl-phosphate:L-aspartate carbamoyltransferase (rxn01018_c0), EC 2.1.3.2
   L-Aspartate + Carbamoylphosphate => Phosphate + H+ + N-Carbamoyl-L-aspartate  (cytosol)
   Genes: PSPTO_5040

10. uracil hydro-lyase (adding D-ribose 5-phosphate;pseudouridine-5'-phosphate-forming) (rxn00776_c0), EC 3.2.-.-, 4.2.1.70
   Uracil + ribose-5-phosphate => H2O + Pseudouridine 5'-phosphate  (cytosol)
   Genes: PSPTO_3840 or PSPTO_3817

11. Thymidylate 5'-phosphohydrolase (rxn01145_c0), EC 3.1.3.35, 3.1.3.5
   H2O + dTMP => Phosphate + Thymidine  (cytosol)
   Genes: PSPTO_1562

12. 2'-Deoxycytidine 5'-monophosphate phosphohydrolase (rxn01218_c0), EC 3.1.3.-, 3.1.3.5
   H2O + dCMP => Phosphate + Deoxycytidine  (cytosol)
   Genes: PSPTO_1562

13. Orotidine-5'-phosphate:diphosphate phospho-alpha-D-ribosyl-transferase (rxn01362_c0), EC 2.4.2.10
   PRPP + Orotate => PPi + H+ + Orotidylic acid  (cytosol)
   Genes: PSPTO_0080

14. orotidine-5'-phosphate carboxy-lyase (UMP-forming) (rxn00710_c0), EC 4.1.1.23
   H+ + Orotidylic acid => CO2 + UMP  (cytosol)
   Genes: PSPTO_2028

15. ATP:UMP phosphotransferase (rxn00119_c0), EC 2.7.4.14, 2.7.4.22, 2.7.4.4
   ATP + H+ + UMP <=> ADP + UDP  (cytosol)
   Genes: PSPTO_1536

16. Uridine 5'-monophosphate phosphohydrolase (rxn00708_c0), EC 3.1.3.5
   H2O + UMP => Phosphate + Uridine  (cytosol)
   Genes: PSPTO_3043 or PSPTO_2277

17. ATP:dTDP phosphotransferase (rxn01512_c0), EC 2.7.4.6
   ATP + dTDP <=> ADP + TTP  (cytosol)
   Genes: PSPTO_1430

18. ATP:dUMP phosphotransferase (rxn01517_c0), EC 2.7.4.4, 2.7.4.9
   ATP + H+ + dUMP <=> ADP + dUDP  (cytosol)
   Genes: PSPTO_1536

19. ATP:dUDP phosphotransferase (rxn01678_c0), EC 2.7.4.6
   ATP + dUDP <=> ADP + dUTP  (cytosol)
   Genes: PSPTO_1430

20. 2'-Deoxyuridine 5'-monophosphate phosphohydrolase (rxn01521_c0), EC 3.1.3.5
   H2O + dUMP => Phosphate + Deoxyuridine  (cytosol)
   Genes: PSPTO_1562

21. dCTP aminohydrolase (rxn01672_c0), EC 3.5.4.13
   H2O + H+ + dCTP => NH3 + dUTP  (cytosol)
   Genes: PSPTO_4144

22. 2'-Deoxyuridine 5'-diphosphate:oxidized-thioredoxin 2'-oxidoreductase (rxn06075_c0), EC 1.17.4.1
   UDP + trdrd => H2O + dUDP + trdox  (cytosol)
   Genes: PSPTO_1671 and PSPTO_1661